One subsystem of MM130.1 (migp11/consistency-analysis), a genome-scale metabolic model of an organism or community that the file does not name: 5 reactions and 1 gene.

- ATP + H+ + DL-Glutaminic acid => L-Glutamyl 5-phosphate + ADP in the cytosol. ATP:L-glutamate 5-phosphotransferase (EC 2.7.2.11), encoded by GENE.
- L-Glutamyl 5-phosphate + NADPH => L-Glutamate5-semialdehyde + NADP + Phosphate in the cytosol. L-Glutamate-5-semialdehyde:NADP+ 5-oxidoreductase (phosphorylationg) (EC 1.2.1.41), encoded by GENE.
- DL-Glutaminic acid + NADP + H2O <=> NH3 + NADPH + 2-Oxoglutarate + H+ in the cytosol. L-Glutamate:NADP+ oxidoreductase (deaminating) (EC 1.4.1.3), encoded by GENE.
- NAD + L-Proline <=> NADH + 1-Pyrroline-5-carboxylate + H+ in the cytosol. L-Proline:NAD+ 5-oxidoreductase (EC 1.5.1.2), encoded by GENE.
- NADP + L-Proline <=> 1-Pyrroline-5-carboxylate + NADPH + H+ in the cytosol. L-Proline:NADP+ 5-oxidoreductase (EC 1.5.1.2), encoded by GENE.

Subsystem: Proline Synthesis